Folate metabolism in Escherichia coli EC1862
Subsystem of AGORA2 Escherichia coli EC1862, a genome-scale metabolic model of Escherichia coli EC1862, version 2.01. It holds 29 reactions and 32 genes.

1. 4-amino-4-deoxychorismate synthase, EC 2.6.1.85
   chorismate + L-glutamine → 4-amino-4-deoxychorismate + L-glutamate  (cytosol)
   Genes: 1005547.3.2224_22.peg or 1005547.3.4032_21.peg

2. 4-aminobenzoate synthase, EC 4.1.3.38
   4-amino-4-deoxychorismate → 4-Aminobenzoate + H+ + Pyruvate  (cytosol)
   Genes: 1005547.3.1362.peg

3. dihydropteroate synthase, EC 2.5.1.15
   2-Amino-4-hydroxy-6-hydroxymethyl-7,8-dihydropteridine + 4-Aminobenzoate → Dihydropteroate + H2O  (cytosol)
   Genes: (WP_000764731.1 or BE33_RS06600) or WP_000445231.1

4. dihydrofolate synthase, EC 6.3.2.12
   ATP + Dihydropteroate + L-glutamate → ADP + 7,8-Dihydrofolate + H+ + phosphate  (cytosol)
   Genes: 1005547.3.2940_11_19.peg

5. dihydrofolate reductase, EC 1.5.1.3
   7,8-Dihydrofolate + NADP+ ⇌ Folate + NADPH  (cytosol)
   Genes: BE33_RS15380 or (WP_000624372.1 or BE33_RS24830)

6. Dihydrofolate Reductase, EC 1.5.1.3
   7,8-Dihydrofolate + H+ + NADPH ⇌ NADP+ + 5,6,7,8-Tetrahydrofolate  (cytosol)
   Genes: 1005547.3.33_12.peg

7. 5-Formyltetrahydrofolate:L-glutamate N-formiminotransferase
   5-formyltetrahydrofolate(2-) + L-glutamate ⇌ H+ + N-Formyl-L-glutamate + 5,6,7,8-Tetrahydrofolate  (cytosol)
   Genes: BE33_RS06130 or WP_000004459.1

8. TetrahydrofolateL-glutamate gamma-ligase (ADP-forming), EC 6.3.2.17
   ATP + L-glutamate + 5,6,7,8-Tetrahydrofolate → ADP + H+ + phosphate + Tetrahydrofolyl-[Glu](2)  (cytosol)
   Genes: 1005547.3.2940_11_19.peg

9. Glutamate formiminotransferase (EC 2.1.2.5) @ Glutamate formyltransferase
   5-Formiminotetrahydrofolate + L-glutamate ⇌ N-Formimidoyl-L-glutamate + H+ + 5,6,7,8-Tetrahydrofolate  (cytosol)
   Genes: WP_000004459.1 or BE33_RS06130

10. Glycine Cleavage System, EC 2.1.2.10
   Glycine + NAD+ + 5,6,7,8-Tetrahydrofolate → CO2 + 5,10-Methylenetetrahydrofolate + NADH + Ammonium  (cytosol)
   Genes: BE33_RS09835 or WP_001028610.1

11. methylenetetrahydrofolate reductase NADPH2, EC 1.5.1.20
   5-Methyltetrahydrofolate + NADP+ ⇌ 2 H+ + 5,10-Methylenetetrahydrofolate + NADPH  (cytosol)
   Genes: WP_001008791.1 or BE33_RS02630

12. Methylenetetrahydrofolate Dehydrogenase (NADP), EC 1.5.1.5
   5,10-Methylenetetrahydrofolate + NADP+ ⇌ 5,10-Methenyltetrahydrofolate + NADPH  (cytosol)
   Genes: BE33_RS22335 and BE33_RS22335

13. aminomethyltransferase
   5-formyltetrahydrofolate(2-) + H+ ⇌ H2O + 5,10-Methenyltetrahydrofolate  (cytosol)
   Genes: BE33_RS09835 or WP_001028610.1

14. Methenyltetrahydrofolate Cyclohydrolase, EC 3.5.4.9
   H2O + 5,10-Methenyltetrahydrofolate ⇌ 10-Formyltetrahydrofolate + H+  (cytosol)
   Genes: BE33_RS22335 and BE33_RS22335

15. Folylpolyglutamate Synthetase (10Fthf), EC 6.3.2.17
   10-Formyltetrahydrofolate + ATP + 4 L-glutamate → 10-formyltetrahydrofolate-[Glu](5) + ADP + 3 H2O + H+ + phosphate  (cytosol)
   Genes: BE33_RS10985 and BE33_RS10985

16. formyltetrahydrofolate deformylase, EC 3.5.1.10
   10-Formyltetrahydrofolate + H2O → Formate + H+ + 5,6,7,8-Tetrahydrofolate  (cytosol)
   Genes: WP_000555853.1 or BE33_RS17450

17. rxn03005
   N2-Formyl-N1-(5-phospho-D-ribosyl)glycinamide + 2 H+ + 5,6,7,8-Tetrahydrofolate ⇌ N1-(5-Phospho-D-ribosyl)glycinamide + H2O + 5,10-Methenyltetrahydrofolate  (cytosol)
   Genes: WP_001028610.1 or BE33_RS09835

18. dihydropteroate synthase, EC 2.5.1.15
   2-Amino-4-hydroxy-6-hydroxymethyl-7,8-dihydropteridine diphosphate + 4-Aminobenzoate → Dihydropteroate + Diphosphate  (cytosol)
   Genes: 1005547.3.3874.peg

19. alkaline phosphatase (Dihydroneopterin), EC 3.1.3.1
   7,8-dihydroneopterin 3-triphosphate(4-) + 3 H2O → Dihydroneopterin + 2 H+ + 3 phosphate  (cytosol)
   Genes: WP_001301493.1 or BE33_RS23100

20. dihydroneopterin aldolase, EC 4.1.2.25
   Dihydroneopterin → 2-Amino-4-hydroxy-6-hydroxymethyl-7,8-dihydropteridine + glycolaldehyde  (cytosol)
   Genes: 1005547.3.3754_7.peg

21. 2-amino-4-hydroxy-6-hydroxymethyldihydropteridine diphosphokinase, EC 2.7.6.3
   2-Amino-4-hydroxy-6-hydroxymethyl-7,8-dihydropteridine + ATP → 2-Amino-4-hydroxy-6-hydroxymethyl-7,8-dihydropteridine diphosphate + AMP + H+  (cytosol)
   Genes: 1005547.3.128.peg

22. Meso-diaminopimelate D-dehydrogenase, EC 1.4.1.16
   meso-2,6-Diaminoheptanedioate + H2O + NADP+ ⇌ H+ + L-2-Amino-6-oxopimelate + NADPH + Ammonium  (cytosol)
   Genes: 1005547.3.3513.peg

23. Dihydroneopterin triphosphate pyrophosphatase, EC 3.6.1.-
   7,8-dihydroneopterin 3-triphosphate(4-) + H2O → Dihydroneopterin monophosphate + H+ + Diphosphate  (cytosol)

24. Dihydroneopterin monophosphate dephosphorylase, EC 3.6.1.-
   Dihydroneopterin monophosphate + H2O → Dihydroneopterin + phosphate  (cytosol)

25. 5-Formethyltetrahydrofolate Cyclo-Ligase, EC 6.3.3.2
   5-formyltetrahydrofolate(2-) + ATP → ADP + 5,10-Methenyltetrahydrofolate + phosphate  (cytosol)
   Genes: WP_000192748.1 or BE33_RS07920

26. GTP 7, 8-8, 9-Dihydrolase, EC 3.5.4.16
   GTP + H2O → Formamidopyrimidine nucleoside triphosphate  (cytosol)
   Genes: BE33_RS11760 or (BE33_RS03980 or WP_001065705.1)

27. Formamidopyrimidine Nucleoside Triphosphate 7, 8-8, 9-Dihydrolase, EC 3.5.4.16
   Formamidopyrimidine nucleoside triphosphate + H2O → 2,5-Diaminopyrimidine nucleoside triphosphate + Formate + H+  (cytosol)
   Genes: BE33_RS11760 or (BE33_RS03980 or WP_001065705.1)

28. GTP 7, 8-8, 9-Dihydrolase, EC 3.5.4.16
   2,5-Diaminopyrimidine nucleoside triphosphate → 2,5-Diamino-6-(5-triphosphoryl-3,4-trihydroxy-2-oxopentyl)- amino-4-oxopyrimidine  (cytosol)
   Genes: BE33_RS11760 or (BE33_RS03980 or WP_001065705.1)

29. 2-Amino-4-Hydroxy-6- (Erythro-1, 2, 3-Trihydroxypropyl) Dihydropteridine Triphosphate 7, 8-8, 9-Dihydrolase, EC 3.5.4.16
   7,8-dihydroneopterin 3-triphosphate(4-) + H2O → 2,5-Diamino-6-(5-triphosphoryl-3,4-trihydroxy-2-oxopentyl)- amino-4-oxopyrimidine  (cytosol)
   Genes: BE33_RS11760 or (WP_001065705.1 or BE33_RS03980)

Genes: BE33_RS06130, WP_000004459.1, 1005547.3.1362.peg, 1005547.3.2224_22.peg, 1005547.3.4032_21.peg, WP_001301493.1, BE33_RS23100, 1005547.3.3513.peg, BE33_RS15380, WP_000624372.1, BE33_RS24830, 1005547.3.33_12.peg, 1005547.3.2940_11_19.peg, 1005547.3.3754_7.peg, WP_000764731.1, BE33_RS06600, WP_000445231.1, 1005547.3.3874.peg, BE33_RS09835, WP_001028610.1, BE33_RS10985, WP_000192748.1, BE33_RS07920, WP_000555853.1, BE33_RS17450, 1005547.3.128.peg, WP_001008791.1, BE33_RS02630, BE33_RS22335, BE33_RS11760, BE33_RS03980, WP_001065705.1